Transport in an organism or community that the file does not name (part 1 of 6)
Subsystem of organ_specific_metabolic_network_Adipose_Aggregate (cfoguet/cobrafunctions), a genome-scale metabolic model of an organism or community that the file does not name. It holds 629 reactions and 359 genes.
The model file names no subsystems; reactions are grouped by the subsystem or pathway that their identifiers have in BiGG, VMH, KEGG or MetaCyc, so a group may be only a fragment of its pathway.

1. 11-Deoxycortisol Intracellular Transport (Adipocytes_fasting_11DOCRTSLtr)
   Cortexolone [endoplasmic reticulum] -> Cortexolone [cytosol]

2. 11-Deoxycortisol Intracellular Transport (Adipocytes_fasting_11DOCRTSLtm)
   Cortexolone [cytosol] -> Cortexolone [mitochondrion]

3. 11-Deoxycorticosterone Intracellular Transport (Adipocytes_fasting_11DOCRTSTRNtr)
   Deoxycorticosterone [endoplasmic reticulum] -> Deoxycorticosterone [cytosol]

4. 11-Deoxycorticosterone Intracellular Transport (Adipocytes_fasting_11DOCRTSTRNtm)
   Deoxycorticosterone [cytosol] -> Deoxycorticosterone [mitochondrion]

5. 25-Hydroxyvitamin D3 Transport from Cytoplasm (Adipocytes_fasting_25HVITD3t)
   Calcidiol [cytosol] -> Calcidiol [extracellular space]

6. 2-Methylcitrate Transport via Diffusion (Adipocytes_fasting_2MCITt)
   2-Methylcitric acid [cytosol] -> 2-Methylcitric acid [extracellular space]

7. "4-Methylpentanal Transport, Mitochondrial" (Adipocytes_fasting_4MPTNLtm)
   4-Methylpentanal [mitochondrion] -> 4-Methylpentanal [cytosol]

8. 4-Methylpentanal Transport (Adipocytes_fasting_4MPTNLte)
   4-Methylpentanal [cytosol] <-> 4-Methylpentanal [extracellular space]

9. 5-Aminolevulinate Mitochondrial Transport (Adipocytes_fasting_5AOPtm)
   5-Aminolevulinic acid [cytosol] <-> 5-Aminolevulinic acid [mitochondrion]

10. "Aminoacetone Transport, Mitochondrial" (Adipocytes_fasting_AACTtm)
   Aminoacetone [mitochondrion] -> Aminoacetone [cytosol]

11. Assumed Passive Diffusion into Extracellular Space (Adipocytes_fasting_AACTte)
   Aminoacetone [extracellular space] <-> Aminoacetone [cytosol]

12. "Acetaldehyde Reversible Transport, Endoplasmatic Reticulum" (Adipocytes_fasting_ACALDtr)
   Acetaldehyde [endoplasmic reticulum] <-> Acetaldehyde [cytosol]

13. Acetaldehyde Reversible Transport (Adipocytes_fasting_ACALDt)
   Acetaldehyde [extracellular space] <-> Acetaldehyde [cytosol]

14. N-Acetyl-Glucosamine Lysosomal Efflux (Adipocytes_fasting_ACGAMtly)
   N-Acetyl-D-glucosamine [compartment l] -> N-Acetyl-D-glucosamine [cytosol]

15. Adenosine Faciliated Transport in Cytosol (Adipocytes_fasting_ADNt)
   Adenosine [extracellular space] <-> Adenosine [cytosol]
   Genes: 3177 or 2030

16. Transport into the Mitochondria (Carnitine) (Adipocytes_fasting_ADRNCRNt)
   Ocosatetraenoylcarnitine [cytosol] -> Ocosatetraenoylcarnitine [mitochondrion]
   Genes: 788 or 788

17. Adenylosuccinate Lyase (Adipocytes_fasting_ADSL2)
   SAICAR [cytosol] -> AICAR [[] + Fumaric acid [cytosol]
   Genes: 158 or 158

18. Phosphoribosylaminoimidazolecarboxamide Formyltransferase (Adipocytes_fasting_AICART)
   10-Formyltetrahydrofolate [cytosol] + AICAR [[] <-> Phosphoribosyl formamidocarboxamide [cytosol] + Tetrahydrofolic acid [cytosol]
   Genes: 471

19. Phosphoribosylglycinamide Formyltransferase (Adipocytes_fasting_GARFT)
   10-Formyltetrahydrofolate [cytosol] + Glycineamideribotide [[] <-> 5'-Phosphoribosyl-N-formylglycinamide [cytosol] + Hydrogen Ion [cytosol] + Tetrahydrofolic acid [cytosol]
   Genes: 2618 or 2618

20. 3-Methyl-2-Oxopentanoate Mitochondrial Transport via Proton Symport (Adipocytes_fasting_3MOPt2im)
   3-Methyl-2-Oxovaleric Acid [cytosol] + Hydrogen Ion [cytosol] -> 3-Methyl-2-Oxovaleric Acid [mitochondrion] + Hydrogen Ion [mitochondrion]

21. Acetoacetate Mitochondrial Transport via H+ Symport (Adipocytes_fasting_ACACt2m)
   Acetoacetic acid [cytosol] + Hydrogen Ion [cytosol] <-> Acetoacetic acid [mitochondrion] + Hydrogen Ion [mitochondrion]
   Genes: 6566

22. Acetate Mitochondrial Transport via Proton Symport (Adipocytes_fasting_ACt2m)
   Acetic acid [cytosol] + Hydrogen Ion [cytosol] <-> Acetic acid [mitochondrion] + Hydrogen Ion [mitochondrion]

23. "L-Glutamate Reversible Transport via Proton Symport, Mitochondrial" (Adipocytes_fasting_GLUt2m)
   L-Glutamic acid [cytosol] + Hydrogen Ion [cytosol] <-> L-Glutamic acid [mitochondrion] + Hydrogen Ion [mitochondrion]
   Genes: 83733 or 8604 or 79751 or 10165

24. Facilitated Diffusion (Adipocytes_fasting_r0911)
   L-Glutamic acid [mitochondrion] + L-Proline [cytosol] -> L-Glutamic acid [cytosol] + L-Proline [mitochondrion]

25. L-Alanine Transaminase (Adipocytes_fasting_ALATA_L)
   Oxoglutaric acid [cytosol] + L-Alanine [cytosol] <-> L-Glutamic acid [cytosol] + Pyruvic acid [[]
   Genes: 2875 or 84706

26. Aspartate-Glutamate Mitochondrial Shuttle (Adipocytes_fasting_ASPGLUm)
   L-Aspartic acid [mitochondrion] + L-Glutamic acid [cytosol] + Hydrogen Ion [cytosol] -> L-Aspartic acid [cytosol] + L-Glutamic acid [mitochondrion] + Hydrogen Ion [mitochondrion]
   Genes: 8604 or 10165

27. Diffusion of Aspartate into Blood (Adipocytes_fasting_ASPte)
   L-Aspartic acid [cytosol] -> L-Aspartic acid [extracellular space]

28. Ornithine Mitochondrial Transport via Proton Antiport (Adipocytes_fasting_ORNt3m)
   Hydrogen Ion [cytosol] + Ornithine [mitochondrion] <-> Hydrogen Ion [mitochondrion] + Ornithine [cytosol]
   Genes: 83884 or 10166

29. Ornithine Mitochondrial Transport Exchange with Citruline (Adipocytes_fasting_ORNt4m)
   Citrulline [cytosol] + Hydrogen Ion [cytosol] + Ornithine [mitochondrion] <-> Citrulline [mitochondrion] + Hydrogen Ion [mitochondrion] + Ornithine [cytosol]
   Genes: 10166 or 83884

30. Mitochondrial Carrier (Mc) Tcdb:2.A.29.19.1 (Adipocytes_fasting_r2412)
   Citrulline [mitochondrion] + Hydrogen Ion [cytosol] + Ornithine [cytosol] -> Citrulline [cytosol] + Hydrogen Ion [mitochondrion] + Ornithine [mitochondrion]
   Genes: 83884

31. Amino Acid-Polyamine-Organocation (Apc) Tcdb:2.A.3.8.15 (Adipocytes_fasting_r0946)
   Citrulline [cytosol] + Ornithine [extracellular space] <-> Citrulline [extracellular space] + Ornithine [cytosol]
   Genes: 11136

32. Y+Lat2 Utilized Transport (Adipocytes_fasting_r1669)
   L-Arginine [extracellular space] + Citrulline [cytosol] <-> L-Arginine [cytosol] + Citrulline [extracellular space]
   Genes: 9057

33. L-Arginine Transport via Diffusion (Adipocytes_fasting_ARGtD)
   L-Arginine [extracellular space] <-> L-Arginine [cytosol]
   Genes: 6541 or 6542 or 84889

34. Amino Acid-Polyamine-Organocation (Apc) Tcdb:2.A.3.3.2 (Adipocytes_fasting_r0817)
   Citrulline [extracellular space] <-> Citrulline [cytosol]
   Genes: 6542

35. Y+Lat2 Utilized Transport (Adipocytes_fasting_r1671)
   Citrulline [cytosol] + L-Histidine [extracellular space] <-> Citrulline [extracellular space] + L-Histidine [cytosol]
   Genes: 9057

36. Y+Lat2 Utilized Transport (Adipocytes_fasting_r1945)
   L-Histidine [cytosol] + Sodium [extracellular space] + L-Phenylalanine [extracellular space] -> L-Histidine [extracellular space] + Sodium [cytosol] + L-Phenylalanine [cytosol]
   Genes: 9057

37. L-Histidine Transport in via Sodium Symport (Adipocytes_fasting_HISt4)
   L-Histidine [extracellular space] + Sodium [extracellular space] -> L-Histidine [cytosol] + Sodium [cytosol]
   Genes: 11254 or 54407

38. "Histidine Transport (Na, H Coupled)" (Adipocytes_fasting_HIStN1)
   Hydrogen Ion [cytosol] + L-Histidine [extracellular space] + 2 Sodium [extracellular space] <-> Hydrogen Ion [extracellular space] + L-Histidine [cytosol] + 2 Sodium [cytosol]
   Genes: 10991

39. Acetate Reversible Transport via Proton Symport (Adipocytes_fasting_ACt2r)
   Acetic acid [extracellular space] + Hydrogen Ion [extracellular space] <-> Acetic acid [cytosol] + Hydrogen Ion [cytosol]

40. Major Facilitator (Mfs) Tcdb:2.A.1.13.1 (Adipocytes_fasting_r2094)
   Acetic acid [cytosol] + Pyruvic acid [[] <-> Acetic acid [extracellular space] + Pyruvic acid [[]
   Genes: 6566

41. Major Facilitator (Mfs) Tcdb:2.A.1.13.1 (Adipocytes_fasting_r2112)
   Acetic acid [extracellular space] + L-Lactic acid [cytosol] <-> Acetic acid [cytosol] + L-Lactic acid [extracellular space]
   Genes: 6566

42. "Transport of Prostaglandin J2, Lactate Antiport" (Adipocytes_fasting_C05957t)
   Prostaglandin J2 [cytosol] + L-Lactic acid [extracellular space] <-> Prostaglandin J2 [extracellular space] + L-Lactic acid [cytosol]

43. "Transport of Prostaglandin J2, Diffusion" (Adipocytes_fasting_C05957td)
   Prostaglandin J2 [cytosol] <-> Prostaglandin J2 [extracellular space]

44. Major Facilitator (Mfs) Tcdb:2.A.1.13.1 (Adipocytes_fasting_r2516)
   Hydrogen Ion [compartment x] + L-Lactic acid [compartment x] <-> Hydrogen Ion [cytosol] + L-Lactic acid [cytosol]
   Genes: 6566

45. 3-Sulfino-Alanine Transaminase (Irreversible) (Adipocytes_fasting_3SALATAi)
   3-Sulfinoalanine [cytosol] + Oxoglutaric acid [cytosol] + Hydrogen Ion [cytosol] -> 3-Sulfinylpyruvic acid [[] + L-Glutamic acid [cytosol]
   Genes: 2805

46. 3-Sulfinopyruvate Hydrolase (Spotaneous Reaction) (Adipocytes_fasting_3SPYRSP)
   3-Sulfinylpyruvic acid [[] + H2O [cytosol] -> Hydrogen Ion [cytosol] + Pyruvic acid [[] + Sulfite [cytosol]

47. "Transport of Iron (Fe2+), Mitochondrial" (Adipocytes_fasting_FE2tm)
   Fe2+ [cytosol] + Hydrogen Ion [cytosol] -> Fe2+ [mitochondrion] + Hydrogen Ion [mitochondrion]

48. "Transport of 3-(4-Hydroxyphenyl)Lactate, Mitochondrial" (Adipocytes_fasting_34HPLtm)
   Hydroxyphenyllactic acid [cytosol] + Hydrogen Ion [cytosol] <-> Hydroxyphenyllactic acid [mitochondrion] + Hydrogen Ion [mitochondrion]

49. "Ubiquinol-6 Cytochrome C Reductase, Complex Iii" (Adipocytes_fasting_CYOR_u10m)
   2 Ferricytochrome C [mitochondrion] + 2 Hydrogen Ion [mitochondrion] + QH2 [mitochondrion] -> 2 Ferrocytochrome C [mitochondrion] + 4 Hydrogen Ion [compartment i] + Ubiquinone-1 [mitochondrion]
   Genes: (7384 or 7388 or 4519 or 29796 or 10975 or 7385 or 7386 or 1537 or 27089 or 7381) or (7384 or 7388 or 4519 or 29796 or 10975 or 7385 or 1537 or 7386 or 27089 or 7381)

50. "Cytochrome C Oxidase, Mitochondrial Complex Iv" (Adipocytes_fasting_CYOOm3)
   4 Ferrocytochrome C [mitochondrion] + 7.92 Hydrogen Ion [mitochondrion] + Oxygen [mitochondrion] -> 4 Ferricytochrome C [mitochondrion] + 1.96 H2O [mitochondrion] + 4 Hydrogen Ion [compartment i] + 0.02 Superoxide [mitochondrion]
   Genes: 1351 or 1347 or 1329 or 1327 or 341947 or 9167 or 1350 or 4512 or 1349 or 1339 or 1345 or 4513 or 9377 or 125965 or 4514 or 170712 or 1346 or 1340 or 84701 or 1337

51. (R)-Lactate:Ferricytochrome-C 2-Oxidoreductase (Adipocytes_fasting_HMR_3859)
   2 Ferricytochrome C [mitochondrion] + D-Lactic acid [cytosol] -> 2 Ferrocytochrome C [mitochondrion] + 2 Hydrogen Ion [cytosol] + Pyruvic acid [[]
   Genes: 197257 or 124637

52. "Cytochrome C Oxidase, Mitochondrial Complex Iv" (Adipocytes_fasting_CYOOm2)
   4 Ferrocytochrome C [mitochondrion] + 8 Hydrogen Ion [mitochondrion] + Oxygen [mitochondrion] -> 4 Ferricytochrome C [mitochondrion] + 2 H2O [mitochondrion] + 4 Hydrogen Ion [compartment i]
   Genes: (7384 or 7388 or 4519 or 10975 or 29796 or 7385 or 1537 or 7386 or 27089 or 7381 or 1337 or 1347 or 1340 or 1350 or 1327 or 1349 or 1329 or 1339 or 1345 or 170712 or 1351 or 9377 or 341947) or (7384 or 7388 or 29796 or 10975 or 4519 or 7385 or 7386 or 1537 or 27089 or 7381 or 1337 or 1347 or 1340 or 1350 or 1327 or 1349 or 1329 or 1339 or 1345 or 170712 or 1351 or 9377 or 341947)